# Chlorocyclohexane and chlorobenzene degradation - Ectopseudomonas mendocina NK-01
KEGG pathway pmk00361
Organism: Ectopseudomonas mendocina NK-01 (Prokaryotes > Bacteria > other Gammaproteobacteria > Ectopseudomonas)
The steps and any description are KEGG's general ones. This genome's genes are matched to them by orthology.
Class: Metabolism > Xenobiotics biodegradation and metabolism

Reactions
* 4-Chlorocatechol => 3-Chloro-cis,cis-muconate. 4-Chlorocatechol + Oxygen <=> 3-Chloro-cis,cis-muconate (R04258, EC 1.13.11.1). Catalysed by catechol 1,2-dioxygenase: MDS_4186.
* 3-Chloro-cis,cis-muconate => Protoanemonin. 3-Chloro-cis,cis-muconate <=> Protoanemonin + Hydrochloric acid + CO2 (R05390, EC 5.5.1.1). Catalysed by muconate cycloisomerase: MDS_4188.
* Tetrachlorocatechol => Tetrachloro-cis,cis-muconate. Tetrachlorocatechol + Oxygen <=> Tetrachloro-cis,cis-muconate (R09134, EC 1.13.11.1). Catalysed by catechol 1,2-dioxygenase: MDS_4186.
